glycogen degradation II in an organism or community that the file does not name
Subsystem of output_orthofinder_from_LF82 (PaulineGHG/aucomana), a genome-scale metabolic model of an organism or community that the file does not name. It holds 5 reactions and 5 genes.

reaction | equation | compartment | EC | gene rule | PMID
GLUCOKIN-RXN: glucokinase | D-glucopyranose + ATP → D-glucopyranose 6-phosphate + ADP + H+ | cytosol | - | ECIAI1_2454 | -
PHOSPHOGLUCMUT-RXN: Phosphoglucomutase | α-D-glucopyranose 1-phosphate ⇌ D-glucopyranose 6-phosphate | cytosol | - | ECIAI1_0667 | -
GLYCOPHOSPHORYL-RXN: Maltodextrin phosphorylase | a glycogen + phosphate → an α-limit dextrin + α-D-glucopyranose 1-phosphate | cytosol | - | (ECIAI1_3561) or (ECIAI1_3574) | -
RXN-19947: 4-alpha-glucanotransferase | an α-limit dextrin → a debranched α-limit dextrin | cytosol | - | ECIAI1_3560 | -
RXN-9025: Maltodextrin phosphorylase | a debranched α-limit dextrin + phosphate → α-D-glucopyranose 1-phosphate | cytosol | - | (ECIAI1_3561) or (ECIAI1_3574) | -